Phenylalanine metabolism in Saccharomyces cerevisiae S288C
Subsystem of The Consensus Genome-Scale Metabolic Model of Yeast (hongzhonglu/digital_cell_course), a genome-scale metabolic model of Saccharomyces cerevisiae S288C. It holds 6 reactions and 9 genes.

- H+ + NADH + phenylacetaldehyde → 2-phenylethanol + NAD in the mitochondrion. aldehyde dehydrogenase (2-phenylethanol, NAD) (EC 1.1.1.1), encoded by ADH4 [YGL256W] or ADH3 [YMR083W]. PMID 12499363.
- H+ + keto-phenylpyruvate → CO2 + phenylacetaldehyde in the cytoplasm. phenylpyruvate decarboxylase (EC 4.1.1.43), encoded by ARO10 [YDR380W]. PMID 12902239. MetaNetX ID curated (PR #220)
- H+ + NADH + phenylacetaldehyde → 2-phenylethanol + NAD in the cytoplasm. aldehyde dehydrogenase (2-phenylethanol, NAD) (EC 1.1.1.-, 1.1.1.1, 1.1.1.284), encoded by ADH5 [YBR145W] or SFA1 [YDL168W] or ADH1 [YOL086C]. PMID 12702265.
- H+ + NADPH + phenylacetaldehyde → 2-phenylethanol + NADP(+) in the cytoplasm. aldehyde dehydrogenase (2-phenylethanol, NADP) (EC 1.1.1.2), encoded by ADH7 [YCR105W] or ADH6 [YMR318C]. PMID 11742541, 12423374.
- H2O + 2-Phenylacetamide ⇌ ammonium + phenylacetic acid in the cytoplasm. 2-phenylacetamide amidohydrolase (EC 3.5.1.4), encoded by AMD2 [YDR242W]. added after new annotation (PR #142)
- H+ + phenylacetic acid → 4-hydroxyphenyl acetate in the cytoplasm. R06790, no gene assigned. metabolites observed in metabolomics data (PR #156) | MetaNetX ID curated (PR #220)